Ubiquinone and other terpenoid-quinone biosynthesis in an organism or community that the file does not name
Subsystem of GCF_964084875.1_Leuconostoc_carnosum_A1b-VegA_protein_gapfilled_noO2_appliedMedium (Shinzen31/models_gapfilled), a genome-scale metabolic model of an organism or community that the file does not name. It holds 8 reactions and 12 genes.
The model file names no subsystems; reactions are grouped by the subsystem or pathway that their identifiers have in BiGG, VMH, KEGG or MetaCyc, so a group may be only a fragment of its pathway.

1. L-Tyrosine:2-oxoglutarate aminotransferase, EC 2.6.1.1, 2.6.1.5, 2.6.1.57
   2-Oxoglutarate + L-Tyrosine <=> p-hydroxyphenylpyruvate + L-Glutamate  (cytosol)
   Genes: WP_041773189.1 or WP_150280538.1 or WP_014974479.1 or WP_367370748.1 or WP_150280836.1

2. Chorismate hydroxymutase, EC 5.4.4.2, 5.4.99.6
   Chorismate <=> Isochorismate  (cytosol)
   Genes: WP_150280420.1 or WP_150280420.1

3. 2-succinyl-5-enolpyruvyl-6-hydroxy-3-cyclohexene-1-carboxylate synthase, EC 2.2.1.9
   Isochorismate + 2-Oxoglutarate + H+ => CO2 + 2-Succinyl-5-enolpyruvyl-6-hydroxy-3-cyclohexene-1-carboxylate  (cytosol)
   Genes: WP_150280421.1

4. 2-succinyl-6-hydroxy-2,4-cyclohexadiene-1-carboxylate synthase, EC 4.2.99.20
   2-Succinyl-5-enolpyruvyl-6-hydroxy-3-cyclohexene-1-carboxylate => Pyruvate + SHCHC  (cytosol)
   Genes: WP_150280422.1

5. (1R,6R)-6-hydroxy-2-succinylcyclohexa-2,4-diene-1-carboxylate hydrolyase (2-succinylbenzoate-forming), EC 4.2.1.113
   SHCHC => H2O + Succinylbenzoate  (cytosol)
   Genes: WP_150280423.1

6. O-Succinylbenzoate:CoA ligase (AMP-forming), EC 6.2.1.26
   Succinylbenzoate + ATP + CoA => Succinylbenzoyl-CoA + PPi + AMP + H+  (cytosol)
   Genes: WP_150280186.1

7. 4-(2-carboxyphenyl)-4-oxobutanoyl-CoA dehydratase (cyclizing), EC 4.1.3.36
   H+ + Succinylbenzoyl-CoA => 1,4-Dihydroxy-2-naphthoyl-CoA + H2O  (cytosol)
   Genes: WP_135197236.1

8. rxn03397_c0, EC 2.1.1.201
   2-Octaprenyl-6-methoxy-1,4-benzoquinone + S-Adenosyl-L-methionine => 2-Octaprenyl-3-methyl-6-methoxy-1,4-benzoquinone + S-Adenosyl-homocysteine + H+  (cytosol)
   Genes: WP_150280187.1